One subsystem of sMtb_BiGG_Identifiers (Braden-Griebel/mycogeneexplorer), a genome-scale metabolic model of Mycobacterium tuberculosis H37Rv: 10 reactions and 11 genes.
The model file names no subsystems; reactions are grouped by the subsystem or pathway that their identifiers have in BiGG, VMH, KEGG or MetaCyc, so a group may be only a fragment of its pathway.

- ATP + D-Ribose 5-phosphate <=> AMP + 5-Phospho-alpha-D-ribose 1-diphosphate in the cytosol. phosphoribosylpyrophosphate synthetase (EC 2.7.6.1), encoded by prsA [Rv1017c].
- ATP + 5-Phospho-alpha-D-ribose 1-diphosphate => Diphosphate + 1-(5-phospho-D-ribosyl)-ATP in the cytosol. ATP phosphoribosyltransferase (EC 2.4.2.17), encoded by hisG [Rv2121c].
- Water + 1-(5-phospho-D-ribosyl)-ATP => Diphosphate + Phosphoribosyl-AMP in the cytosol. phosphoribosyl-ATP pyrophosphatase (EC 3.6.1.31), encoded by hisE [Rv2122c].
- Water + Phosphoribosyl-AMP => 5-(5-Phospho-D-ribosylaminoformimino)-1-(5-phosphoribosyl)-imidazole-4-carboxamide in the cytosol. phosphoribosyl-AMP cyclohydrolase (EC 3.5.4.19), encoded by hisI [Rv1606].
- 5-(5-Phospho-D-ribosylaminoformimino)-1-(5-phosphoribosyl)-imidazole-4-carboxamide => N-(5-Phospho-D-1-ribulosylformimino)-5-amino-1-(5-phospho-D-ribosyl)-4-imidazolecarboxamide in the cytosol. 1-(5-phosphoribosyl)-5-[(5-phosphoribosylamino)methylideneamino)imidazole-4-carboxamide isomerase (EC 5.3.1.16), encoded by hisA [Rv1603].
- L-Glutamine + N-(5-Phospho-D-1-ribulosylformimino)-5-amino-1-(5-phospho-D-ribosyl)-4-imidazolecarboxamide => 1-(5-Phosphoribosyl)-5-amino-4-imidazolecarboxamide + D-erythro-1-(Imidazol-4-yl)glycerol 3-phosphate + L-Glutamate in the cytosol. Imidazole-glycerol-3-phosphate synthase (EC 2.4.2.-, 4.1.3.-, 4.3.2.), encoded by hisH [Rv1602] and hisF [Rv1605].
- D-erythro-1-(Imidazol-4-yl)glycerol 3-phosphate => Water + 3-(Imidazol-4-yl)-2-oxopropyl phosphate in the cytosol. imidazoleglycerol-phosphate dehydratase (EC 4.2.1.19), encoded by hisB [Rv1601].
- L-Glutamate + 3-(Imidazol-4-yl)-2-oxopropyl phosphate <=> 2-Oxoglutarate + L-Histidinol phosphate in the cytosol. histidinol-phosphate transaminase (EC 2.6.1.9), encoded by hisC2 [Rv3772] or hisC1 [Rv1600].
- Water + L-Histidinol phosphate => L-Histidinol + Orthophosphate in the cytosol. histidinol-phosphatase (EC 3.1.3.15), encoded by hisB [Rv1601].
- Water + L-Histidinol + 2 NAD+ => 2 H+ + L-Histidine + 2 NADH in the cytosol. histidinol dehydrogenase (EC 1.1.1.23), encoded by hisD [Rv1599].

Subsystem: Histidine metabolism